Pathway: beta-Lactam resistance - Mycobacterium avium subsp. paratuberculosis E93
KEGG pathway mavu01501
Organism: Mycobacterium avium subsp. paratuberculosis E93 (Prokaryotes > Bacteria > Actinomycetota > Mycobacterium)
The steps and any description are KEGG's general ones. This genome's genes are matched to them by orthology.
Class: Human Diseases > Drug resistance: antimicrobial

Interactions and regulation (reference wiring, genes placed by orthology)
beta-Lactam antibiotics inhibits RE97_09610 [ftsI].
beta-Lactam antibiotics indirectly activates RE97_17210 [oppA] group (RE97_17210 [oppA], RE97_17205 [oppB], RE97_17200 [oppC], RE97_17195 [oppF]).
RE97_17210 [oppA] group indirectly activates RE97_00400 [nagZ].
RE97_00400 [nagZ] indirectly inhibits RE97_11350 [blaI].

Genes
RE97_00400: beta-glucosidase [K01207; EC 3.2.1.52]
RE97_17210: ABC transporter substrate-binding protein [K15580]
RE97_17205: ABC transporter permease [K15581]
RE97_17200: peptide ABC transporter permease [K15582]
RE97_17195: ABC transporter ATP-binding protein [K10823, K15583]
RE97_11350: transcriptional regulator [K02171]
RE97_09610: cell division protein FtsI [K03587; EC 3.4.16.4]
